Organism: Mus musculus
Category: Metabolite Pathway / Metabolic
Propagated by homology from SMP0033972

## Summary
A triglyceride (TG, triacylglycerol, TAG, or triacylglyceride) is an ester derived from glycerol and three fatty acids. Triglycerides are the main constituents of body fat in humans and other animals, as well as vegetable fat. They are also present in the blood to enable the bidirectional transference of adipose fat and blood glucose from the liver, and are a major component of human skin oils (Wikipedia). De novo biosynthesis of triglycerides is also known as the phosphatidic acid pathway, and it is mainly associated with the liver and adipose tissue. All membrane-localized enzymes are coloured dark green in the image. First, dihydroxyacetone phosphate (or glycerone phosphate) from glycolysis is used by the cytosolic enzyme glycerol-3-phosphate dehydrogenase [NAD(+)] to synthesize sn-glycerol 3-phosphate. Second, the mitochondrial outer membrane enzyme glycerol-3-phosphate acyltransferase esterifies an acyl-group to the sn-1 position of sn-glycerol 3-phosphate to form 1-acyl-sn-glycerol 3-phosphate (lysophosphatidic acid or LPA). The next three steps are localized to the endoplasmic reticulum membrane. The enzyme 1-acyl-sn-glycerol-3-phosphate acyltransferase converts LPA into phosphatidic acid (1,2-diacyl-sn-glycerol 3-phosphate) by esterifying an acyl-group to the sn-2 position of the glycerol backbone. Next, magnesium-dependent phosphatidate phosphatase catalyzes the conversion of phosphatidic acid into diacylglycerol. Last, the enzyme diacylglycerol O-acyltransferase synthesizes triacylglycerol from diacylglycerol and a fatty acyl-CoA.

## Reactions
1. NADH + Dihydroxyacetone phosphate + Hydrogen Ion => NAD + Glycerol 3-phosphate; catalysed by Glycerol-3-phosphate dehydrogenase [NAD(+)], cytoplasmic (Gpd1)
2. Eicosanoyl-CoA + Glycerol 3-phosphate => Coenzyme A + LPA(20:0/0:0); catalysed by Glycerol-3-phosphate acyltransferase 1, mitochondrial (Gpam)
3. Transport: LPA(20:0/0:0) [Mitochondrial Outer Membrane] => LPA(20:0/0:0) [Endoplasmic Reticulum Membrane]
4. LPA(20:0/0:0) + Anteisopentadecanoyl-CoA => Coenzyme A + PA(20:0/a-15:0); catalysed by 1-acyl-sn-glycerol-3-phosphate acyltransferase beta (Agpat2)
5. PA(20:0/a-15:0) + Water => Phosphate + DG(20:0/a-15:0/0:0); catalysed by Phosphatidate phosphatase LPIN1 (Lpin1)
6. Isotridecanoyl-CoA + DG(20:0/a-15:0/0:0) => Coenzyme A + TG(20:0/a-15:0/i-13:0); catalysed by Diacylglycerol O-acyltransferase 1 (Dgat1)

## Linked pathways
Glycolysis via Dihydroxyacetone phosphate

## Proteins
Diacylglycerol O-acyltransferase 1 (Dgat1, Q9Z2A7); Glycerol-3-phosphate acyltransferase 1, mitochondrial (Gpam, Q61586); Phosphatidate phosphatase LPIN1 (Lpin1, Q91ZP3); 1-acyl-sn-glycerol-3-phosphate acyltransferase beta (Agpat2, Q8K3K7); Glycerol-3-phosphate dehydrogenase [NAD(+)], cytoplasmic (Gpd1, P13707)

## Metabolites
Anteisopentadecanoyl-CoA; Coenzyme A; DG(20:0/a-15:0/0:0); Dihydroxyacetone phosphate; Eicosanoyl-CoA; Glycerol 3-phosphate; Hydrogen Ion; Isotridecanoyl-CoA; LPA(20:0/0:0); NAD; NADH; PA(20:0/a-15:0); Phosphate; TG(20:0/a-15:0/i-13:0); Water

## References
PMID 8944226, PMID 3027100, PMID 3755721, PMID 3015943, PMID 11792863, PMID 11138012, PMID 16141072

Pathway: De Novo Triacylglycerol Biosynthesis TG(20:0/a-15:0/i-13:0) (SMP0101993, PW103033)